Histidine metabolism in Mycobacterium tuberculosis 7199-99
Subsystem of Path2Models BMID000000142335, a genome-scale metabolic model of Mycobacterium tuberculosis 7199-99. It holds 11 reactions and 13 genes.
The model assigns no subsystems; reactions are grouped by the KEGG pathway of their KEGG reaction, so a group may be only a fragment of its pathway. Arrows are two-way because the pipeline did not curate directions.

1. N-Methylhistamine:oxygen oxidoreductase (deaminating) (copper-containing) (MNXR3522_i), EC 1.4.3.4
   H2O + N(tele)-methylhistaminium + dioxygen <=> NH4(+) + hydrogen peroxide + 1-methylimidazole-4-acetaldehyde  (intracellular)
   Genes: MT7199_3209

2. 1-(5-phospho-D-ribosyl)-ATP:diphosphate phospho-alpha-D-ribosyl-transferase (MNXR55088_i), EC 2.4.2.17
   ATP + 5-phosphoribosyl diphosphate <=> diphosphate(3-) + 1-(5-phospho-D-ribosyl)-ATP  (intracellular)
   Genes: MT7199_2151

3. Phosphoribosyl-ATP pyrophosphohydrolase (MNXR4426_i), EC 3.6.1.31
   H(+) + diphosphate(3-) + 1-(5-phosphoribosyl)-5'-AMP <=> 1-(5-phospho-D-ribosyl)-ATP + H2O  (intracellular)
   Genes: MT7199_2152

4. 5-Amino-2-oxopentanoate:2-oxoglutarate aminotransferase (MNXR31722_i), EC 2.6.1.9
   3-(imidazol-4-yl)-2-oxopropyl phosphate(2-) + L-glutamate <=> L-histidinol phosphate(1-) + 2-oxoglutarate  (intracellular)
   Genes: MT7199_1620 or MT7199_2262 or MT7199_3841

5. L-Histidinol-phosphate phosphohydrolase (MNXR2969_i), EC 3.1.3.15
   L-histidinol(1+) + phosphate <=> L-histidinol phosphate(1-) + H2O  (intracellular)
   Genes: MT7199_3175

6. D-erythro-1-(Imidazol-4-yl)glycerol 3-phosphate hydro-lyase (MNXR3090_i), EC 4.2.1.19
   3-(imidazol-4-yl)-2-oxopropyl phosphate(2-) + H2O <=> D-erythro-1-(imidazol-4-yl)glycerol 3-phosphate(2-)  (intracellular)
   Genes: MT7199_1621

7. R04558 (MNXR31741_i), EC 2.4.2.-, 4.1.3.-
   H(+) + D-erythro-1-(imidazol-4-yl)glycerol 3-phosphate(2-) + 5-amino-1-(5-phospho-D-ribosyl)imidazole-4-carboxamide(2-) + L-glutamate <=> 5-[(5-phospho-1-deoxy-D-ribulos-1-ylimino)methylamino]-1-(5-phospho-D-ribosyl)imidazole-4-carboxamide + L-glutamine zwitterion  (intracellular)
   Genes: MT7199_1625 or MT7199_1622

8. N-(5'-Phospho-D-ribosylformimino)-5-amino-1- (5''-phospho-D-ribosyl)-4-imidazolecarboxamide ketol-isomerase (MNXR4439_i), EC 5.3.1.16
   1-(5-phospho-D-ribosyl)-5-[(5-phospho-D-ribosylamino)methylideneamino]imidazole-4-carboxamide(4-) <=> 5-[(5-phospho-1-deoxy-D-ribulos-1-ylimino)methylamino]-1-(5-phospho-D-ribosyl)imidazole-4-carboxamide  (intracellular)
   Genes: MT7199_1623

9. 1-(5-phospho-D-ribosyl)-AMP 1,6-hydrolase (MNXR4424_i), EC 3.5.4.19
   1-(5-phospho-D-ribosyl)-5-[(5-phospho-D-ribosylamino)methylideneamino]imidazole-4-carboxamide(4-) <=> 1-(5-phosphoribosyl)-5'-AMP + H2O  (intracellular)
   Genes: MT7199_1626

10. L-histidinal:NAD+ oxidoreductase (MNXR59227_i), EC 1.1.1.23
   H2O + L-histidinal + NAD(+) <=> 2 H(+) + NADH(2-) + L-histidine zwitterion  (intracellular)
   Genes: MT7199_1619

11. L-Histidinol:NAD+ oxidoreductase (MNXR58251_i), EC 1.1.1.23
   H(+) + NADH(2-) + L-histidinal <=> L-histidinol(1+) + NAD(+)  (intracellular)
   Genes: MT7199_1619

Genes: MT7199_3209, MT7199_2151, MT7199_1619, MT7199_3175, MT7199_1620, MT7199_2262, MT7199_3841, MT7199_1621, MT7199_1623, MT7199_1626, MT7199_2152, MT7199_1625, MT7199_1622